# Carbon metabolism - Ochotona princeps (American pika)
KEGG pathway opi01200
Organism: Ochotona princeps (American pika) (Eukaryotes > Animals > Mammals > Lagomorpha)
The steps and any description are KEGG's general ones. This genome's genes are matched to them by orthology.
Class: Pathway map

Glycolysis (Embden-Meyerhof pathway), glucose => pyruvate (module M00001, complete in this genome)
1) alpha-D-Glucose => alpha-D-Glucose 6-phosphate. ATP + alpha-D-Glucose <=> ADP + alpha-D-Glucose 6-phosphate (R01786, EC 2.7.1.1, 2.7.1.2). Catalysed by hexokinase: HK1 (101516172), HKDC1 (101517233), HK2 (101518316), HK3 (101524409); glucokinase: GCK (101521696). Alternatively: alpha-D-Glucose + ADP <=> alpha-D-Glucose 6-phosphate + AMP (R09085, EC 2.7.1.147). Catalysed by ADP-dependent glucokinase: ADPGK (101534336).
2) alpha-D-Glucose 6-phosphate <=> D-Fructose 6-phosphate (R13199, EC 5.3.1.9). Catalysed by glucose-6-phosphate isomerase: GPI (101526189).
3) D-Fructose 6-phosphate => D-Fructose 1,6-bisphosphate. ATP + D-Fructose 6-phosphate <=> ADP + D-Fructose 1,6-bisphosphate (R00756, EC 2.7.1.11). Catalysed by 6-phosphofructokinase 1: PFKM (101518346), PFKL (101519802), 101529809, PFKP (118759108).
4) D-Fructose 1,6-bisphosphate <=> Glycerone phosphate + D-Glyceraldehyde 3-phosphate (R01068, EC 4.1.2.13). Catalysed by fructose-bisphosphate aldolase, class I: ALDOC (101517843), ALDOB (101518927), 101520914, ALDOA (101531817).
5) Glycerone phosphate <=> D-Glyceraldehyde 3-phosphate. D-Glyceraldehyde 3-phosphate <=> Glycerone phosphate (R01015, EC 5.3.1.1). Catalysed by triosephosphate isomerase (TIM): TPI1 (101516616).
6) D-Glyceraldehyde 3-phosphate <=> 3-Phospho-D-glyceroyl phosphate. D-Glyceraldehyde 3-phosphate + Orthophosphate + NAD+ <=> 3-Phospho-D-glyceroyl phosphate + NADH + H+ (R01061, EC 1.2.1.12). Catalysed by glyceraldehyde 3-phosphate dehydrogenase (phosphorylating): GAPDH (101532174).
7) 3-Phospho-D-glyceroyl phosphate <=> 3-Phospho-D-glycerate. ATP + 3-Phospho-D-glycerate <=> ADP + 3-Phospho-D-glyceroyl phosphate (R01512, EC 2.7.2.3). Catalysed by phosphoglycerate kinase: PGK2 (101530464), PGK1 (101534570).
8) 3-Phospho-D-glycerate <=> 2-Phospho-D-glycerate. 2-Phospho-D-glycerate <=> 3-Phospho-D-glycerate (R01518, EC 5.4.2.11). Catalysed by 2,3-bisphosphoglycerate-dependent phosphoglycerate mutase: PGAM1 (101519587), PGAM2 (101522709).
9) 2-Phospho-D-glycerate <=> Phosphoenolpyruvate. 2-Phospho-D-glycerate <=> Phosphoenolpyruvate + H2O (R00658, EC 4.2.1.11). Catalysed by enolase 1/2/3: ENO2 (101517104), 101520871, ENO3 (101523073), ENO1 (101535241).
10) Phosphoenolpyruvate => Pyruvate. ATP + Pyruvate <=> ADP + Phosphoenolpyruvate (R00200, EC 2.7.1.40). Catalysed by pyruvate kinase: PKM (101518016); pyruvate kinase isozymes R/L: PKLR (101534803).

Citrate cycle (TCA cycle, Krebs cycle) (module M00009, complete in this genome)
1) Acetyl-CoA + Oxaloacetate <=> Citrate. Citrate + CoA <=> Acetyl-CoA + H2O + Oxaloacetate (R00351, EC 2.3.3.1). Catalysed by citrate synthase: CS (101520513).
2) Citrate => Isocitrate. Citrate <=> cis-Aconitate + H2O (R01325, EC 4.2.1.3). Catalysed by aconitate hydratase: ACO2 (101517574), ACO1 (101527702). Then: Isocitrate <=> cis-Aconitate + H2O (R01900, EC 4.2.1.3). Catalysed by aconitate hydratase: ACO2, ACO1. Alternatively: Citrate <=> Isocitrate (R01324, EC 4.2.1.3). Catalysed by aconitate hydratase: ACO2, ACO1.
3) Isocitrate => 2-Oxoglutarate. Isocitrate + NADP+ <=> Oxalosuccinate + NADPH + H+ (R01899, EC 1.1.1.42). Catalysed by isocitrate dehydrogenase: IDH2 (101526205), IDH1 (101531220). Then: Oxalosuccinate <=> 2-Oxoglutarate + CO2 (R00268, EC 1.1.1.42). Catalysed by isocitrate dehydrogenase: IDH2, IDH1. Alternatively: Isocitrate + NADP+ <=> 2-Oxoglutarate + CO2 + NADPH + H+ (R00267, EC 1.1.1.42). Catalysed by isocitrate dehydrogenase: IDH2, IDH1. Alternatively: Isocitrate + NAD+ <=> 2-Oxoglutarate + CO2 + NADH + H+ (R00709, EC 1.1.1.41). Catalysed by isocitrate dehydrogenase (NAD+): IDH3G (101521118), IDH3B (101532531), IDH3A (101534104).
4) 2-Oxoglutarate + Enzyme N6-(lipoyl)lysine => [Dihydrolipoyllysine-residue succinyltransferase] S-succinyldihydrolipoyllysine. 2-Oxoglutarate + Thiamin diphosphate <=> 3-Carboxy-1-hydroxypropyl-ThPP + CO2 (R00621, EC 1.2.4.2). Catalysed by 2-oxoglutarate dehydrogenase E1 component: OGDH (101517968), OGDHL (101530527). Then: 3-Carboxy-1-hydroxypropyl-ThPP + Enzyme N6-(lipoyl)lysine <=> [Dihydrolipoyllysine-residue succinyltransferase] S-succinyldihydrolipoyllysine + Thiamin diphosphate (R03316, EC 1.2.4.2). Catalysed by 2-oxoglutarate dehydrogenase E1 component: OGDH, OGDHL. Alternatively: 2-Oxoglutarate + Enzyme N6-(lipoyl)lysine <=> [Dihydrolipoyllysine-residue succinyltransferase] S-succinyldihydrolipoyllysine + CO2 (R01700, EC 1.2.4.2). Catalysed by 2-oxoglutarate dehydrogenase E1 component: OGDH, OGDHL.
5) [Dihydrolipoyllysine-residue succinyltransferase] S-succinyldihydrolipoyllysine => Succinyl-CoA + Enzyme N6-(dihydrolipoyl)lysine. Succinyl-CoA + Enzyme N6-(dihydrolipoyl)lysine <=> CoA + [Dihydrolipoyllysine-residue succinyltransferase] S-succinyldihydrolipoyllysine (R02570, EC 2.3.1.61). Catalysed by 2-oxoglutarate dehydrogenase E2 component (dihydrolipoamide succinyltransferase): DLST (101527965).
6) Enzyme N6-(dihydrolipoyl)lysine => Enzyme N6-(lipoyl)lysine. Enzyme N6-(dihydrolipoyl)lysine + NAD+ <=> Enzyme N6-(lipoyl)lysine + NADH + H+ (R07618, EC 1.8.1.4). Catalysed by dihydrolipoyl dehydrogenase: DLD (101531939).
7) Succinyl-CoA <=> Succinate. GTP + Succinate + CoA <=> GDP + Orthophosphate + Succinyl-CoA (R00432, EC 6.2.1.4). Catalysed by succinyl-CoA synthetase alpha subunit: SUCLG1 (101521814); succinyl-CoA synthetase beta subunit: SUCLA2 (101523401), SUCLG2 (101536165). Alternatively: ITP + Succinate + CoA <=> IDP + Orthophosphate + Succinyl-CoA (R00727, EC 6.2.1.4). Catalysed by succinyl-CoA synthetase alpha subunit: SUCLG1; succinyl-CoA synthetase beta subunit: SUCLA2, SUCLG2.
8) Succinate <=> Fumarate. Quinone + Succinate <=> Hydroquinone + Fumarate (R02164, EC 1.3.5.1). Catalysed by succinate dehydrogenase (ubiquinone) flavoprotein subunit: SDHA (101533139); succinate dehydrogenase (ubiquinone) iron-sulfur subunit: SDHB (101521494), 101526415; succinate dehydrogenase (ubiquinone) cytochrome b560 subunit: SDHC (101517745); succinate dehydrogenase (ubiquinone) membrane anchor subunit: SDHD (101518296).
9) Fumarate <=> (S)-Malate. (S)-Malate <=> Fumarate + H2O (R01082, EC 4.2.1.2). Catalysed by fumarate hydratase, class II: FH (101528199).
10) (S)-Malate <=> Oxaloacetate. (S)-Malate + NAD+ <=> Oxaloacetate + NADH + H+ (R00342, EC 1.1.1.37). Catalysed by malate dehydrogenase: MDH1 (101521295); malate dehydrogenase: MDH2 (101517825).

Pentose phosphate pathway, oxidative phase, glucose-6P => ribulose-5P (module M00006, complete in this genome)
1) beta-D-Glucose 6-phosphate => D-Glucono-1,5-lactone 6-phosphate. beta-D-Glucose 6-phosphate + NADP+ <=> D-Glucono-1,5-lactone 6-phosphate + NADPH + H+ (R02736, EC 1.1.1.363, 1.1.1.49). Catalysed by glucose-6-phosphate 1-dehydrogenase: G6PD (101528026); hexose-6-phosphate dehydrogenase: H6PD (101534992). Alternatively: beta-D-Glucose 6-phosphate + NAD+ <=> D-Glucono-1,5-lactone 6-phosphate + NADH + H+ (R10907, EC 1.1.1.363). Catalysed by glucose-6-phosphate 1-dehydrogenase: G6PD.
2) D-Glucono-1,5-lactone 6-phosphate => 6-Phospho-D-gluconate. D-Glucono-1,5-lactone 6-phosphate + H2O <=> 6-Phospho-D-gluconate (R02035, EC 3.1.1.31). Catalysed by 6-phosphogluconolactonase: PGLS (101532081); hexose-6-phosphate dehydrogenase: H6PD.
3) 6-Phospho-D-gluconate => D-Ribulose 5-phosphate. 6-Phospho-D-gluconate + NADP+ <=> D-Ribulose 5-phosphate + CO2 + NADPH + H+ (R01528, EC 1.1.1.44). Catalysed by 6-phosphogluconate dehydrogenase: PGD (101532564). Alternatively: 6-Phospho-D-gluconate + NAD+ <=> D-Ribulose 5-phosphate + CO2 + NADH + H+ (R10221, EC 1.1.1.343). Catalysed by 6-phosphogluconate dehydrogenase: PGD.

Glycine cleavage system (module M00621, complete in this genome)
1) Glycine + Lipoylprotein <=> [Protein]-S8-aminomethyldihydrolipoyllysine + CO2 (R03425, EC 1.4.4.2). Catalysed by glycine cleavage system P protein (glycine dehydrogenase): GLDC (101536604).
2) [Protein]-S8-aminomethyldihydrolipoyllysine + Tetrahydrofolate <=> Dihydrolipoylprotein + 5,10-Methylenetetrahydrofolate + Ammonia (R04125, EC 2.1.2.10). Catalysed by glycine cleavage system T protein (aminomethyltransferase): AMT (101525888).
3) Dihydrolipoylprotein => Lipoylprotein. Dihydrolipoylprotein + NAD+ <=> Lipoylprotein + NADH + H+ (R03815, EC 1.8.1.4). Catalysed by dihydrolipoyl dehydrogenase: DLD.
4) From the substrate of step 2: Glycine + Tetrahydrofolate => Ammonia + 5,10-Methylenetetrahydrofolate. Glycine + Tetrahydrofolate + NAD+ <=> 5,10-Methylenetetrahydrofolate + Ammonia + CO2 + NADH + H+ (R01221, EC 1.4.1.27). Catalysed by glycine cleavage system P protein (glycine dehydrogenase): GLDC; dihydrolipoyl dehydrogenase: DLD; glycine cleavage system T protein (aminomethyltransferase): AMT; glycine cleavage system H protein: GCSH (101525900).

Serine biosynthesis, glycerate-3P => serine (module M00020, complete in this genome)
1) 3-Phospho-D-glycerate => 3-Phosphonooxypyruvate. 3-Phospho-D-glycerate + NAD+ <=> 3-Phosphonooxypyruvate + NADH + H+ (R01513, EC 1.1.1.95). Catalysed by D-3-phosphoglycerate dehydrogenase / 2-oxoglutarate reductase: PHGDH (101521861).
2) 3-Phosphonooxypyruvate => O-Phospho-L-serine. O-Phospho-L-serine + 2-Oxoglutarate <=> 3-Phosphonooxypyruvate + L-Glutamate (R04173, EC 2.6.1.52). Catalysed by phosphoserine aminotransferase: PSAT1 (101517258).
3) O-Phospho-L-serine => L-Serine. O-Phospho-L-serine + H2O <=> L-Serine + Orthophosphate (R00582, EC 3.1.3.3). Catalysed by phosphoserine phosphatase: PSPH (101520794).

Pentose phosphate pathway (Pentose phosphate cycle) (module M00004, partly present)
1) beta-D-Glucose 6-phosphate => D-Glucono-1,5-lactone 6-phosphate. Reaction R02736 (G6PD, H6PD), as in step 1 of module M00006. Alternatively: Reaction R10907 (G6PD), as in step 1 of module M00006.
2) D-Glucono-1,5-lactone 6-phosphate => 6-Phospho-D-gluconate. Reaction R02035 (PGLS, H6PD), as in step 2 of module M00006.
3) 6-Phospho-D-gluconate => D-Ribulose 5-phosphate. Reaction R01528 (PGD), as in step 3 of module M00006. Alternatively: Reaction R10221 (PGD), as in step 3 of module M00006.
4) D-Ribulose 5-phosphate <=> D-Xylulose 5-phosphate (R01529, EC 5.1.3.1). Catalysed by ribulose-phosphate 3-epimerase: RPE (101528999).
5) From the product of step 3: D-Ribulose 5-phosphate <=> D-Ribose 5-phosphate. Reaction R01056. No gene is listed for this step.
6) D-Ribose 5-phosphate + D-Xylulose 5-phosphate <=> Sedoheptulose 7-phosphate + D-Glyceraldehyde 3-phosphate. Sedoheptulose 7-phosphate + D-Glyceraldehyde 3-phosphate <=> D-Ribose 5-phosphate + D-Xylulose 5-phosphate (R01641, EC 2.2.1.1). Catalysed by transketolase: TKT (101523835), TKTL2 (101533355), TKTL1 (101534274).
7) Sedoheptulose 7-phosphate + D-Glyceraldehyde 3-phosphate <=> D-Erythrose 4-phosphate + D-Fructose 6-phosphate (R08575, EC 2.2.1.2). Catalysed by transaldolase: TALDO1 (101520879).
8) D-Erythrose 4-phosphate + D-Xylulose 5-phosphate <=> D-Fructose 6-phosphate + D-Glyceraldehyde 3-phosphate. D-Fructose 6-phosphate + D-Glyceraldehyde 3-phosphate <=> D-Erythrose 4-phosphate + D-Xylulose 5-phosphate (R01067, EC 2.2.1.1). Catalysed by transketolase: TKT, TKTL2, TKTL1.
9) D-Fructose 6-phosphate <=> alpha-D-Glucose 6-phosphate. Reaction R13199 (GPI), as in step 2 of module M00001.
10) alpha-D-Glucose 6-phosphate <=> beta-D-Glucose 6-phosphate (R02739, EC 5.3.1.9). Catalysed by glucose-6-phosphate isomerase: GPI.

Reductive pentose phosphate cycle (Calvin cycle) (module M00165, partly present)
1) CO2 + D-Ribulose 1,5-bisphosphate => 3-Phospho-D-glycerate. Reaction R00024. No gene is listed for this step.
2) 3-Phospho-D-glycerate <=> 3-Phospho-D-glyceroyl phosphate. Reaction R01512 (PGK2, PGK1), as in step 7 of module M00001.
3) 3-Phospho-D-glyceroyl phosphate <=> D-Glyceraldehyde 3-phosphate. Reaction R01061 (GAPDH), as in step 6 of module M00001.
4) D-Glyceraldehyde 3-phosphate <=> Glycerone phosphate. Reaction R01015 (TPI1), as in step 5 of module M00001.
5) D-Glyceraldehyde 3-phosphate + Glycerone phosphate <=> D-Fructose 1,6-bisphosphate. Reaction R01068 (ALDOC, ALDOB, 101520914, ALDOA), as in step 4 of module M00001.
6) D-Fructose 1,6-bisphosphate => D-Fructose 6-phosphate. D-Fructose 1,6-bisphosphate + H2O <=> D-Fructose 6-phosphate + Orthophosphate (R00762, EC 3.1.3.11). Catalysed by fructose-1,6-bisphosphatase I: FBP1 (101521820), FBP2 (101522070).
7) D-Fructose 6-phosphate + D-Glyceraldehyde 3-phosphate <=> D-Erythrose 4-phosphate + D-Xylulose 5-phosphate. Reaction R01067 (TKT, TKTL2, TKTL1), as in step 8 of module M00004.
8) D-Erythrose 4-phosphate + Glycerone phosphate => Sedoheptulose 1,7-bisphosphate. Sedoheptulose 1,7-bisphosphate <=> Glycerone phosphate + D-Erythrose 4-phosphate (R01829, EC 4.1.2.13). Catalysed by fructose-bisphosphate aldolase, class I: ALDOC, ALDOB, 101520914, ALDOA.
9) From the product of step 7: D-Erythrose 4-phosphate + D-Fructose 6-phosphate <=> Sedoheptulose 7-phosphate + D-Glyceraldehyde 3-phosphate. Reaction R08575 (TALDO1), as in step 7 of module M00004.
10) From the product of step 8: Sedoheptulose 1,7-bisphosphate => Sedoheptulose 7-phosphate. Reaction R01845. No gene is listed for this step.
11) Sedoheptulose 7-phosphate + D-Glyceraldehyde 3-phosphate <=> D-Ribose 5-phosphate + D-Xylulose 5-phosphate. Reaction R01641 (TKT, TKTL2, TKTL1), as in step 6 of module M00004.
12) D-Ribose 5-phosphate <=> D-Ribulose 5-phosphate. Reaction R01056. No gene is listed for this step.
13) From the product of step 11: D-Xylulose 5-phosphate <=> D-Ribulose 5-phosphate. Reaction R01529 (RPE), as in step 4 of module M00004.
14) D-Ribulose 5-phosphate => D-Ribulose 1,5-bisphosphate. Reaction R01523. No gene is listed for this step.

Photorespiration (module M00532, partly present)
1) D-Ribulose 1,5-bisphosphate => 2-Phosphoglycolate + 3-Phospho-D-glycerate. Reaction R03140. No gene is listed for this step.
2) 2-Phosphoglycolate => Glycolate. Reaction R01334. No gene is listed for this step.
3) Glycolate + Oxygen <=> Glyoxylate + Hydrogen peroxide (R00475, EC 1.1.3.15). Catalysed by (S)-2-hydroxy-acid oxidase: HAO2 (101523185), HAO1 (101523876).
4) Hydrogen peroxide => Oxygen. 2 Hydrogen peroxide <=> Oxygen + 2 H2O (R00009, EC 1.11.1.6). Catalysed by catalase: CAT (101520818).
5) From the product of step 3: Glyoxylate + L-Glutamate => 2-Oxoglutarate + Glycine. Glycine + 2-Oxoglutarate <=> Glyoxylate + L-Glutamate (R00372, EC 2.6.1.44). Catalysed by alanine-glyoxylate transaminase / (R)-3-amino-2-methylpropionate-pyruvate transaminase: AGXT2 (101519119); alanine-glyoxylate transaminase / serine-glyoxylate transaminase / serine-pyruvate transaminase: AGXT (101530322).
Alternative to step 5: Glyoxylate => Glycine. L-Alanine + Glyoxylate <=> Pyruvate + Glycine (R00369, EC 2.6.1.44). Catalysed by alanine-glyoxylate transaminase / (R)-3-amino-2-methylpropionate-pyruvate transaminase: AGXT2; alanine-glyoxylate transaminase / serine-glyoxylate transaminase / serine-pyruvate transaminase: AGXT.
6) Glycine => L-Serine. 5,10-Methylenetetrahydrofolate + Glycine + H2O <=> Tetrahydrofolate + L-Serine (R00945, EC 2.1.2.1). Catalysed by glycine hydroxymethyltransferase: SHMT2 (101520812), SHMT1 (101533948).
7) L-Serine + Glyoxylate <=> Hydroxypyruvate + Glycine (R00588, EC 2.6.1.45). Catalysed by alanine-glyoxylate transaminase / serine-glyoxylate transaminase / serine-pyruvate transaminase: AGXT.
8) Hydroxypyruvate => D-Glycerate. Reaction R01388 or R01392. No gene is listed for this step.
9) D-Glycerate => 3-Phospho-D-glycerate. Reaction R01514. No gene is listed for this step.
10) From the product of step 7: Glycine => Ammonia. Reaction R01221 (GLDC, DLD, AMT, GCSH), as in step 4 of module M00621.

Malonate semialdehyde pathway, propanoyl-CoA => acetyl-CoA (module M00013, partly present)
1) Propanoyl-CoA => Propenoyl-CoA. Electron-transferring flavoprotein + Propanoyl-CoA <=> Reduced electron-transferring flavoprotein + Propenoyl-CoA (R04432, EC 1.3.8.1). Catalysed by butyryl-CoA dehydrogenase: ACADS (101525368). Alternatively: Propanoyl-CoA + Oxygen <=> Propenoyl-CoA + Hydrogen peroxide (R12356, EC 1.3.3.6). Catalysed by acyl-CoA oxidase: ACOX3 (101519244), ACOX1 (101528083).
2) Propenoyl-CoA => 3-Hydroxypropionyl-CoA. 3-Hydroxypropionyl-CoA <=> Propenoyl-CoA + H2O (R03045, EC 4.2.1.17). Catalysed by enoyl-CoA hydratase: ECHS1 (101523664).
3) 3-Hydroxypropionyl-CoA => 3-Hydroxypropanoate. 3-Hydroxypropanoate + CoA <=> 3-Hydroxypropionyl-CoA + H2O (R03158, EC 3.1.2.4). Catalysed by 3-hydroxyisobutyryl-CoA hydrolase: HIBCH (101530659).
4) 3-Hydroxypropanoate => 3-Oxopropanoate. Reaction R01608. No gene is listed for this step.
5) 3-Oxopropanoate => Acetyl-CoA. 3-Oxopropanoate + CoA + NAD+ <=> Acetyl-CoA + CO2 + NADH + H+ (R00705, EC 1.2.1.18, 1.2.1.27). Catalysed by malonate-semialdehyde dehydrogenase (acetylating) / methylmalonate-semialdehyde dehydrogenase: ALDH6A1 (101529441). Alternatively: 3-Oxopropanoate + CoA + NADP+ <=> Acetyl-CoA + CO2 + NADPH + H+ (R00706, EC 1.2.1.18). Catalysed by malonate-semialdehyde dehydrogenase (acetylating) / methylmalonate-semialdehyde dehydrogenase: ALDH6A1.

C4-dicarboxylic acid cycle, NAD - malic enzyme type (module M00171, partly present)
1) Phosphoenolpyruvate => Oxaloacetate. Reaction R00345. No gene is listed for this step.
2) Oxaloacetate <=> L-Aspartate. L-Aspartate + 2-Oxoglutarate <=> Oxaloacetate + L-Glutamate (R00355, EC 2.6.1.1). Catalysed by aspartate aminotransferase, cytoplasmic: GOT1 (101516242), GOT1L1 (101516315); aspartate aminotransferase, mitochondrial: GOT2 (101534218).
3) L-Aspartate <=> Oxaloacetate. Reaction R00355 (GOT1, GOT1L1, GOT2), as in step 2 of module M00171.
4) Oxaloacetate <=> (S)-Malate. Reaction R00342 (MDH1, MDH2), as in step 10 of module M00009.
5) (S)-Malate <=> Pyruvate. (S)-Malate + NAD+ <=> Pyruvate + CO2 + NADH + H+ (R00214, EC 1.1.1.38). Catalysed by malate dehydrogenase (oxaloacetate-decarboxylating): ME2 (101526216).
6) Pyruvate <=> L-Alanine. L-Alanine + 2-Oxoglutarate <=> Pyruvate + L-Glutamate (R00258, EC 2.6.1.2). Catalysed by alanine transaminase: GPT (101534205), GPT2 (101535691).
7) L-Alanine <=> Pyruvate. Reaction R00258 (GPT, GPT2), as in step 6 of module M00171.
8) Pyruvate => Phosphoenolpyruvate. Reaction R00206. No gene is listed for this step.

Propanoyl-CoA metabolism, propanoyl-CoA => succinyl-CoA (module M00741, partly present)
1) Propanoyl-CoA => (S)-Methylmalonyl-CoA. ATP + Propanoyl-CoA + HCO3- <=> ADP + Orthophosphate + (S)-Methylmalonyl-CoA (R01859, EC 6.4.1.3). Catalysed by propionyl-CoA carboxylase alpha subunit: PCCA (101533142).
2) (S)-Methylmalonyl-CoA => (R)-Methylmalonyl-CoA. (R)-Methylmalonyl-CoA <=> (S)-Methylmalonyl-CoA (R02765, EC 5.1.99.1). Catalysed by methylmalonyl-CoA/ethylmalonyl-CoA epimerase: MCEE (101531374).
3) (R)-Methylmalonyl-CoA <=> Succinyl-CoA (R00833, EC 5.4.99.2). Catalysed by methylmalonyl-CoA mutase: MMUT (101529709).

Further reactions
Crotonoyl-CoA <=> (S)-3-Hydroxybutanoyl-CoA. (S)-3-Hydroxybutanoyl-CoA <=> Crotonoyl-CoA + H2O (R03026, EC 4.2.1.17). Catalysed by enoyl-CoA hydratase: ECHS1.
Acetoacetyl-CoA <=> Acetyl-CoA. 2 Acetyl-CoA <=> CoA + Acetoacetyl-CoA (R00238, EC 2.3.1.9). Catalysed by acetyl-CoA C-acetyltransferase: ACAT1 (101532131), ACAT2 (101532172).
(2S)-Ethylmalonyl-CoA <=> (2R)-Ethylmalonyl-CoA (R09979, EC 5.1.99.1). Catalysed by methylmalonyl-CoA/ethylmalonyl-CoA epimerase: MCEE.
Pyruvate => Oxaloacetate. ATP + Pyruvate + HCO3- <=> ADP + Orthophosphate + Oxaloacetate (R00344, EC 6.4.1.1). Catalysed by pyruvate carboxylase: PC (101523246).
D-Glycerate => 2-Phospho-D-glycerate. D-Glycerate + ATP <=> 2-Phospho-D-glycerate + ADP (R08572, EC 2.7.1.165). Catalysed by glycerate 2-kinase: GLYCTK (101521860).
Acetate => Acetyl-CoA. ATP + Acetate + CoA <=> AMP + Diphosphate + Acetyl-CoA (R00235, EC 6.2.1.1). Catalysed by acetyl-CoA synthetase: ACSS2 (101527714), ACSS1 (101531285).
Glycerone => Glycerone phosphate. ATP + Glycerone <=> ADP + Glycerone phosphate (R01011, EC 2.7.1.29). Catalysed by triose/dihydroxyacetone kinase / FAD-AMP lyase (cyclizing): TKFC (101522524).
(S)-Malate <=> Pyruvate + CO2. (S)-Malate + NADP+ <=> Pyruvate + CO2 + NADPH + H+ (R00216, EC 1.1.1.40). Catalysed by malate dehydrogenase (oxaloacetate-decarboxylating)(NADP+): ME3 (101518716), ME1 (101535438).
D-Ribose 5-phosphate <=> 5-Phospho-alpha-D-ribose 1-diphosphate. ATP + D-Ribose 5-phosphate <=> AMP + 5-Phospho-alpha-D-ribose 1-diphosphate (R01049, EC 2.7.6.1). Catalysed by ribose-phosphate pyrophosphokinase: 101518950, 101524144, PRPS1 (101525765), 101532497.
2-Oxoglutarate <=> L-Glutamate. L-Glutamate + NADP+ + H2O <=> 2-Oxoglutarate + Ammonia + NADPH + H+ (R00248, EC 1.4.1.3). Catalysed by glutamate dehydrogenase (NAD(P)+): GLUD1 (101534051).
Pyruvate => Acetyl-CoA. Pyruvate + CoA + NAD+ <=> Acetyl-CoA + CO2 + NADH + H+ (R00209, EC 1.2.1.104). Catalysed by pyruvate dehydrogenase E1 component subunit alpha: PDHA2 (101521887), PDHA1 (101524048); pyruvate dehydrogenase E1 component subunit beta: PDHB (101529672); dihydrolipoyl dehydrogenase: DLD; pyruvate dehydrogenase E2 component (dihydrolipoyllysine-residue acetyltransferase): DLAT (101516990), 101536202.
Butanoyl-CoA => Crotonoyl-CoA. Butanoyl-CoA + FAD <=> FADH2 + Crotonoyl-CoA (R01175, EC 1.3.3.6, 1.3.8.1). Catalysed by acyl-CoA oxidase: ACOX3, ACOX1; butyryl-CoA dehydrogenase: ACADS.
2-Oxoglutarate => Succinyl-CoA. 2-Oxoglutarate + CoA + NAD+ <=> Succinyl-CoA + CO2 + NADH + H+ (R08549, EC 1.2.1.105). Catalysed by 2-oxoglutarate dehydrogenase E1 component: OGDH, OGDHL; dihydrolipoyl dehydrogenase: DLD; 2-oxoglutarate dehydrogenase E2 component (dihydrolipoamide succinyltransferase): DLST.
alpha-D-Glucose 6-phosphate <=> beta-D-Fructose 6-phosphate (R02740, EC 5.3.1.9). Catalysed by glucose-6-phosphate isomerase: GPI.
L-Serine => Ammonia + Pyruvate. L-Serine <=> Pyruvate + Ammonia (R00220, EC 4.3.1.17, 4.3.1.19). Catalysed by L-serine/L-threonine ammonia-lyase: SDSL (101527672), SDS (101528741).
Ammonia => Carbamoyl phosphate. 2 ATP + Ammonia + CO2 + H2O <=> 2 ADP + Orthophosphate + Carbamoyl phosphate (R00149, EC 6.3.4.16). Catalysed by carbamoyl-phosphate synthase (ammonia): CPS1 (101527604).
Formaldehyde => Formate. S-Formylglutathione + H2O <=> Formate + Glutathione (R00527, EC 3.1.2.12). Catalysed by S-formylglutathione hydrolase: ESD (101516392).
D-Glucono-1,5-lactone => D-Gluconic acid. D-Glucono-1,5-lactone + H2O <=> D-Gluconic acid (R01519, EC 3.1.1.17). Catalysed by gluconolactonase: RGN (101527474).

Modules complete in this genome
Serine biosynthesis, glycerate-3P => serine (M00020)
Citrate cycle, first carbon oxidation, oxaloacetate => 2-oxoglutarate (M00010)
Citrate cycle, second carbon oxidation, 2-oxoglutarate => oxaloacetate (M00011)
Glycolysis, core module involving three-carbon compounds (M00002)
PRPP biosynthesis, ribose-5P => PRPP (M00005)
Pentose phosphate pathway, oxidative phase, glucose-6P => ribulose-5P (M00006)
Glycolysis (Embden-Meyerhof pathway), glucose => pyruvate (M00001)
Citrate cycle (TCA cycle, Krebs cycle) (M00009)
Glycine cleavage system (M00621)
Pyruvate oxidation, pyruvate => acetyl-CoA (M00307)
